A KEGG organism pathway
Organism: Streptococcus periodonticum (Prokaryotes > Bacteria > Bacilli > Streptococcus)
Genes are placed on KEGG's reference pathway by orthology. The organism may not use every step.

[Reaction sequence 1]
Step 1: beta-D-Glucose 6-phosphate => D-Glucono-1,5-lactone 6-phosphate. beta-D-Glucose 6-phosphate + NADP+ <=> D-Glucono-1,5-lactone 6-phosphate + NADPH + H+ (R02736, EC 1.1.1.363, 1.1.1.49). Catalysed by glucose-6-phosphate 1-dehydrogenase: EHW89_03290. Alternatively: beta-D-Glucose 6-phosphate + NAD+ <=> D-Glucono-1,5-lactone 6-phosphate + NADH + H+ (R10907, EC 1.1.1.363). Catalysed by glucose-6-phosphate 1-dehydrogenase: EHW89_03290.
Step 2: D-Glucono-1,5-lactone 6-phosphate => 6-Phospho-D-gluconate. D-Glucono-1,5-lactone 6-phosphate + H2O <=> 6-Phospho-D-gluconate (R02035, EC 3.1.1.31). Catalysed by 6-phosphogluconolactonase: EHW89_02855.
Step 3: 6-Phospho-D-gluconate => D-Ribulose 5-phosphate. 6-Phospho-D-gluconate + NADP+ <=> D-Ribulose 5-phosphate + CO2 + NADPH + H+ (R01528, EC 1.1.1.44). Catalysed by 6-phosphogluconate dehydrogenase: gndA (EHW89_06905). Alternatively: 6-Phospho-D-gluconate + NAD+ <=> D-Ribulose 5-phosphate + CO2 + NADH + H+ (R10221, EC 1.1.1.343). Catalysed by 6-phosphogluconate dehydrogenase: gndA.
Step 4: D-Ribulose 5-phosphate <=> D-Xylulose 5-phosphate (R01529, EC 5.1.3.1). Catalysed by ribulose-phosphate 3-epimerase: EHW89_08100.
Step 5: From the product of step 3: D-Ribulose 5-phosphate <=> D-Ribose 5-phosphate. D-Ribose 5-phosphate <=> D-Ribulose 5-phosphate (R01056, EC 5.3.1.6). Catalysed by ribose 5-phosphate isomerase A: rpiA (EHW89_05905).
Step 6: D-Ribose 5-phosphate + D-Xylulose 5-phosphate <=> Sedoheptulose 7-phosphate + D-Glyceraldehyde 3-phosphate. Sedoheptulose 7-phosphate + D-Glyceraldehyde 3-phosphate <=> D-Ribose 5-phosphate + D-Xylulose 5-phosphate (R01641, EC 2.2.1.1). Catalysed by transketolase: tkt (EHW89_01095).
Step 7: Sedoheptulose 7-phosphate + D-Glyceraldehyde 3-phosphate <=> D-Erythrose 4-phosphate + D-Fructose 6-phosphate (R08575, EC 2.2.1.2). Catalysed by transaldolase: EHW89_06155.
Step 8: D-Erythrose 4-phosphate + D-Xylulose 5-phosphate <=> D-Fructose 6-phosphate + D-Glyceraldehyde 3-phosphate. D-Fructose 6-phosphate + D-Glyceraldehyde 3-phosphate <=> D-Erythrose 4-phosphate + D-Xylulose 5-phosphate (R01067, EC 2.2.1.1). Catalysed by transketolase: tkt.
Step 9: D-Fructose 6-phosphate <=> alpha-D-Glucose 6-phosphate. alpha-D-Glucose 6-phosphate <=> D-Fructose 6-phosphate (R13199, EC 5.3.1.9). Catalysed by glucose-6-phosphate isomerase: EHW89_08170.
Step 10: alpha-D-Glucose 6-phosphate <=> beta-D-Glucose 6-phosphate (R02739, EC 5.3.1.9). Catalysed by glucose-6-phosphate isomerase: EHW89_08170.

[Reaction sequence 2]
Step 1: alpha-D-Glucose => alpha-D-Glucose 6-phosphate. ATP + alpha-D-Glucose <=> ADP + alpha-D-Glucose 6-phosphate (R01786, EC 2.7.1.2). Catalysed by glucokinase: EHW89_04925.
Step 2: alpha-D-Glucose 6-phosphate <=> D-Fructose 6-phosphate. Reaction R13199 (EHW89_08170), as in step 9 of reaction sequence 1.
Step 3: D-Fructose 6-phosphate => D-Fructose 1,6-bisphosphate. ATP + D-Fructose 6-phosphate <=> ADP + D-Fructose 1,6-bisphosphate (R00756, EC 2.7.1.11). Catalysed by 6-phosphofructokinase 1: pfkA (EHW89_05350).
Step 4: D-Fructose 1,6-bisphosphate <=> Glycerone phosphate + D-Glyceraldehyde 3-phosphate (R01068, EC 4.1.2.13). Catalysed by fructose-bisphosphate aldolase, class II: EHW89_01660.
Step 5: Glycerone phosphate <=> D-Glyceraldehyde 3-phosphate. D-Glyceraldehyde 3-phosphate <=> Glycerone phosphate (R01015, EC 5.3.1.1). Catalysed by triosephosphate isomerase (TIM): EHW89_05920, EHW89_09295.
Step 6: D-Glyceraldehyde 3-phosphate <=> 3-Phospho-D-glyceroyl phosphate. D-Glyceraldehyde 3-phosphate + Orthophosphate + NAD+ <=> 3-Phospho-D-glyceroyl phosphate + NADH + H+ (R01061, EC 1.2.1.12). Catalysed by glyceraldehyde 3-phosphate dehydrogenase (phosphorylating): gap (EHW89_08050).
Step 7: 3-Phospho-D-glyceroyl phosphate <=> 3-Phospho-D-glycerate. ATP + 3-Phospho-D-glycerate <=> ADP + 3-Phospho-D-glyceroyl phosphate (R01512, EC 2.7.2.3). Catalysed by phosphoglycerate kinase: pgk (EHW89_01010).
Step 8: 3-Phospho-D-glycerate <=> 2-Phospho-D-glycerate. 2-Phospho-D-glycerate <=> 3-Phospho-D-glycerate (R01518, EC 5.4.2.11). Catalysed by 2,3-bisphosphoglycerate-dependent phosphoglycerate mutase: EHW89_06510; 2,3-bisphosphoglycerate-dependent phosphoglycerate mutase: EHW89_05395.
Step 9: 2-Phospho-D-glycerate <=> Phosphoenolpyruvate. 2-Phospho-D-glycerate <=> Phosphoenolpyruvate + H2O (R00658, EC 4.2.1.11). Catalysed by enolase 1/2/3: EHW89_04760.
Step 10: Phosphoenolpyruvate => Pyruvate. ATP + Pyruvate <=> ADP + Phosphoenolpyruvate (R00200, EC 2.7.1.40). Catalysed by pyruvate kinase: pyk (EHW89_05345).

[Reaction sequence 3]
Step 1: Oxaloacetate + Acetyl-CoA <=> Citrate. Citrate + CoA <=> Acetyl-CoA + H2O + Oxaloacetate (R00351, EC 2.3.3.5). Catalysed by 2-methylcitrate synthase: EHW89_02585.
Step 2: Citrate => Isocitrate. Citrate <=> cis-Aconitate + H2O (R01325, EC 4.2.1.3). Catalysed by aconitate hydratase A / 2-methylisocitrate dehydratase: acnA (EHW89_02580). Then: Isocitrate <=> cis-Aconitate + H2O (R01900, EC 4.2.1.3). Catalysed by aconitate hydratase A / 2-methylisocitrate dehydratase: acnA. Alternatively: Citrate <=> Isocitrate (R01324, EC 4.2.1.3). Catalysed by aconitate hydratase A / 2-methylisocitrate dehydratase: acnA.
Step 3: Isocitrate => 2-Oxoglutarate. Isocitrate + NADP+ <=> Oxalosuccinate + NADPH + H+ (R01899, EC 1.1.1.42). Catalysed by isocitrate dehydrogenase: EHW89_02590. Then: Oxalosuccinate <=> 2-Oxoglutarate + CO2 (R00268, EC 1.1.1.42). Catalysed by isocitrate dehydrogenase: EHW89_02590. Alternatively: Isocitrate + NADP+ <=> 2-Oxoglutarate + CO2 + NADPH + H+ (R00267, EC 1.1.1.42). Catalysed by isocitrate dehydrogenase: EHW89_02590.

[Reaction sequence 4]
Step 1: L-Serine => O-Acetyl-L-serine. L-Serine + Acetyl-CoA <=> O-Acetyl-L-serine + CoA (R00586, EC 2.3.1.30). Catalysed by serine O-acetyltransferase: cysE (EHW89_07500).
Step 2: O-Acetyl-L-serine + Hydrogen sulfide => L-Cysteine. O-Acetyl-L-serine + Hydrogen sulfide <=> L-Cysteine + Acetate (R00897, EC 2.5.1.47). Catalysed by cysteine synthase: cysK (EHW89_02055).

[Reaction sequence 5]
Step 1: Acetyl-CoA <=> Acetyl phosphate. Acetyl-CoA + Orthophosphate <=> CoA + Acetyl phosphate (R00230, EC 2.3.1.8). Catalysed by phosphate acetyltransferase: pta (EHW89_05175).
Step 2: Acetyl phosphate <=> Acetate. ATP + Acetate <=> ADP + Acetyl phosphate (R00315, EC 2.7.2.1). Catalysed by acetate kinase: EHW89_01075.

[Reaction sequence 6 (genes listed for only part of it)]
Step 1: Phosphoenolpyruvate => Oxaloacetate. Orthophosphate + Oxaloacetate <=> H2O + Phosphoenolpyruvate + CO2 (R00345, EC 4.1.1.31). Catalysed by phosphoenolpyruvate carboxylase: EHW89_06090.
Step 2: Oxaloacetate <=> L-Aspartate. Reaction R00355. No gene is listed for this step.
Step 3: L-Aspartate <=> Oxaloacetate. Reaction R00355. No gene is listed for this step.
Step 4: Oxaloacetate => Phosphoenolpyruvate. ATP + Oxaloacetate <=> ADP + Phosphoenolpyruvate + CO2 (R00341, EC 4.1.1.49). Catalysed by phosphoenolpyruvate carboxykinase (ATP): EHW89_02220.

[Further reactions]
* Acetyl-CoA => Malonyl-CoA. ATP + Acetyl-CoA + HCO3- <=> ADP + Orthophosphate + Malonyl-CoA (R00742, EC 6.4.1.2). Catalysed by acetyl-CoA carboxylase, biotin carboxylase subunit: EHW89_01425; acetyl-CoA carboxylase carboxyl transferase subunit alpha: EHW89_01435; acetyl-CoA carboxylase carboxyl transferase subunit beta: EHW89_01430; acetyl-CoA carboxylase biotin carboxyl carrier protein: EHW89_01415.
* Crotonoyl-CoA <=> (S)-3-Hydroxybutanoyl-CoA. (S)-3-Hydroxybutanoyl-CoA <=> Crotonoyl-CoA + H2O (R03026, EC 4.2.1.150). Catalysed by short-chain-enoyl-CoA hydratase: EHW89_04615.
* Acetoacetyl-CoA <=> Acetyl-CoA. 2 Acetyl-CoA <=> CoA + Acetoacetyl-CoA (R00238, EC 2.3.1.9). Catalysed by acetyl-CoA C-acetyltransferase: EHW89_04620.
* D-Erythrose 4-phosphate + Glycerone phosphate => Sedoheptulose 1,7-bisphosphate. Sedoheptulose 1,7-bisphosphate <=> Glycerone phosphate + D-Erythrose 4-phosphate (R01829, EC 4.1.2.13). Catalysed by fructose-bisphosphate aldolase, class II: EHW89_01660.
* Pyruvate => Phosphoenolpyruvate. ATP + Pyruvate + Orthophosphate <=> AMP + Phosphoenolpyruvate + Diphosphate (R00206, EC 2.7.9.1). Catalysed by pyruvate, orthophosphate dikinase: ppdK (EHW89_03560).
* Glycine => L-Serine. 5,10-Methylenetetrahydrofolate + Glycine + H2O <=> Tetrahydrofolate + L-Serine (R00945, EC 2.1.2.1). Catalysed by glycine hydroxymethyltransferase: EHW89_04350.
* Glycine => Ammonia. Glycine + Tetrahydrofolate + NAD+ <=> 5,10-Methylenetetrahydrofolate + Ammonia + CO2 + NADH + H+ (R01221, EC 1.4.1.27). Catalysed by dihydrolipoyl dehydrogenase: lpdA (EHW89_04515).
* Formate + Tetrahydrofolate => 10-Formyltetrahydrofolate. Tetrahydrofolate + Formate + ATP <=> ADP + Orthophosphate + 10-Formyltetrahydrofolate (R00943, EC 6.3.4.3). Catalysed by formate--tetrahydrofolate ligase: EHW89_05140.
* 10-Formyltetrahydrofolate => 5,10-Methenyltetrahydrofolate. 5,10-Methenyltetrahydrofolate + H2O <=> 10-Formyltetrahydrofolate + H+ (R01655, EC 3.5.4.9). Catalysed by methylenetetrahydrofolate dehydrogenase (NADP+) / methenyltetrahydrofolate cyclohydrolase: EHW89_06595.
* 5,10-Methenyltetrahydrofolate => 5,10-Methylenetetrahydrofolate. 5,10-Methylenetetrahydrofolate + NADP+ <=> 5,10-Methenyltetrahydrofolate + NADPH (R01220, EC 1.5.1.5). Catalysed by methylenetetrahydrofolate dehydrogenase (NADP+) / methenyltetrahydrofolate cyclohydrolase: EHW89_06595.
* 5,10-Methylenetetrahydrofolate => 5-Methyltetrahydrofolate. 5-Methyltetrahydrofolate + NAD+ <=> 5,10-Methylenetetrahydrofolate + NADH + H+ (R07168, EC 1.5.1.54). Catalysed by methylenetetrahydrofolate reductase (NADH): metF (EHW89_07755).
* Dihydrolipoylprotein => Lipoylprotein. Dihydrolipoylprotein + NAD+ <=> Lipoylprotein + NADH + H+ (R03815, EC 1.8.1.4). Catalysed by dihydrolipoyl dehydrogenase: lpdA.
* O-Phospho-L-serine => L-Serine. O-Phospho-L-serine + H2O <=> L-Serine + Orthophosphate (R00582, EC 3.1.3.3). Catalysed by phosphoserine phosphatase: serB (EHW89_03435).
* D-Ribose 5-phosphate <=> 5-Phospho-alpha-D-ribose 1-diphosphate. ATP + D-Ribose 5-phosphate <=> AMP + 5-Phospho-alpha-D-ribose 1-diphosphate (R01049, EC 2.7.6.1). Catalysed by ribose-phosphate pyrophosphokinase: EHW89_00210, EHW89_05200.
* (Z)-But-2-ene-1,2,3-tricarboxylate <=> (2S,3R)-3-Hydroxybutane-1,2,3-tricarboxylate. (2S,3R)-3-Hydroxybutane-1,2,3-tricarboxylate <=> (Z)-But-2-ene-1,2,3-tricarboxylate + H2O (R04425, EC 4.2.1.99). Catalysed by aconitate hydratase A / 2-methylisocitrate dehydratase: acnA.
* Pyruvate => Acetyl-CoA. Pyruvate + CoA + NAD+ <=> Acetyl-CoA + CO2 + NADH + H+ (R00209, EC 1.2.1.104). Catalysed by pyruvate dehydrogenase E1 component subunit alpha: EHW89_04530; pyruvate dehydrogenase E1 component subunit beta: EHW89_04525; dihydrolipoyl dehydrogenase: lpdA; pyruvate dehydrogenase E2 component (dihydrolipoyllysine-residue acetyltransferase): EHW89_04520.
* (S)-3-Hydroxybutanoyl-CoA <=> Acetoacetyl-CoA. (S)-3-Hydroxybutanoyl-CoA + NADP+ <=> Acetoacetyl-CoA + NADPH + H+ (R01976, EC 1.1.1.157). Catalysed by 3-hydroxybutyryl-CoA dehydrogenase: EHW89_04625.
* 2-Oxoglutarate => Succinyl-CoA. 2-Oxoglutarate + CoA + NAD+ <=> Succinyl-CoA + CO2 + NADH + H+ (R08549, EC 1.2.1.105). Catalysed by dihydrolipoyl dehydrogenase: lpdA.
* alpha-D-Glucose 6-phosphate <=> beta-D-Fructose 6-phosphate (R02740, EC 5.3.1.9). Catalysed by glucose-6-phosphate isomerase: EHW89_08170.
* L-Serine => Ammonia + Pyruvate. L-Serine <=> Pyruvate + Ammonia (R00220, EC 4.3.1.17). Catalysed by L-serine dehydratase: sdaAB (EHW89_09210), sdaAA (EHW89_09215).
* Ammonia => Carbamoyl phosphate. ATP + Ammonia + HCO3- <=> ADP + Carbamoyl phosphate + H2O (R00150, EC 2.7.2.2). Catalysed by carbamate kinase: arcC (EHW89_02650).

The pathway described above: Carbon metabolism - Streptococcus periodonticum
KEGG pathway spei01200
Class: Pathway map

[Modules complete in this genome]
* Cysteine biosynthesis, serine => cysteine (M00021)
* Citrate cycle, first carbon oxidation, oxaloacetate => 2-oxoglutarate (M00010)
* Glycolysis, core module involving three-carbon compounds (M00002)
* Pentose phosphate pathway (Pentose phosphate cycle) (M00004)
* PRPP biosynthesis, ribose-5P => PRPP (M00005)
* Pentose phosphate pathway, oxidative phase, glucose-6P => ribulose-5P (M00006)
* Glycolysis (Embden-Meyerhof pathway), glucose => pyruvate (M00001)
* Pentose phosphate pathway, non-oxidative phase, fructose-6P => ribose-5P (M00007)
* Phosphate acetyltransferase-acetate kinase pathway, acetyl-CoA => acetate (M00579)
* Pyruvate oxidation, pyruvate => acetyl-CoA (M00307)
